A KEGG organism pathway
Organism: Corynebacterium glutamicum B253 (Prokaryotes > Bacteria > Actinomycetota > Corynebacterium)
The steps and any description are KEGG's general ones. This genome's genes are matched to them by orthology.

Reactions
D-Glucose 1-phosphate => dTDP-glucose. dTTP + D-Glucose 1-phosphate <=> Diphosphate + dTDP-glucose (R02328, EC 2.7.7.24). Catalysed by glucose-1-phosphate thymidylyltransferase: SB89_01855.
dTDP-glucose => dTDP-4-oxo-6-deoxy-D-glucose. dTDP-glucose <=> dTDP-4-oxo-6-deoxy-D-glucose + H2O (R06513, EC 4.2.1.46). Catalysed by dTDP-glucose 4,6-dehydratase: SB89_01865.

The pathway described above: Acarbose and validamycin biosynthesis - Corynebacterium glutamicum B253
KEGG pathway cgx00525
Class: Metabolism > Biosynthesis of other secondary metabolites
